One subsystem of . (ModelSEED/MicrobiomeNotebooks), a genome-scale metabolic model of Alistipes indistinctus YIT 12060: 3 reactions and 6 genes.
The model file names no subsystems; reactions are grouped by the subsystem or pathway that their identifiers have in BiGG, VMH, KEGG or MetaCyc, so a group may be only a fragment of its pathway.

- H2O + H+ + 2-Phenylacetamide <=> NH3 + PACT in the cytosol. 2-phenylacetamide amidohydrolase (EC 3.5.1.4), encoded by KIHMBJ_03575.
- NAD + CoA + Acetaldehyde <=> NADH + Acetyl-CoA + H+ in the cytosol. acetaldehyde:NAD+ oxidoreductase (CoA-acetylating) (EC 1.2.1.10), encoded by KIHMBJ_03825.
- 2-Oxoglutarate + L-Phenylalanine <=> L-Glutamate + Phenylpyruvate in the cytosol. L-Phenylalanine:2-oxoglutarate aminotransferase (EC 2.6.1.1, 2.6.1.5, 2.6.1.57), encoded by KIHMBJ_03560 or KIHMBJ_04950 or KIHMBJ_07485 or KIHMBJ_04950 or KIHMBJ_10525.

Subsystem: Phenylalanine metabolism